A KEGG organism pathway
Organism: Streptococcus gallolyticus subsp. gallolyticus ATCC 43143 (Prokaryotes > Bacteria > Bacilli > Streptococcus)
Projected from a reference pathway through KEGG orthologs, so not all of it need apply to this organism.

Reaction sequence 1 (genes listed for only part of it)
(1) L-Aspartate => 4-Phospho-L-aspartate. ATP + L-Aspartate <=> ADP + 4-Phospho-L-aspartate (R00480, EC 2.7.2.4). Catalysed by aspartate kinase: lysC (SGGB_0359).
(2) 4-Phospho-L-aspartate => L-Aspartate 4-semialdehyde. L-Aspartate 4-semialdehyde + Orthophosphate + NADP+ <=> 4-Phospho-L-aspartate + NADPH + H+ (R02291, EC 1.2.1.11). Catalysed by aspartate-semialdehyde dehydrogenase: asd (SGGB_1103).
(3) L-Aspartate 4-semialdehyde <=> L-Homoserine. L-Homoserine + NAD+ <=> L-Aspartate 4-semialdehyde + NADH + H+ (R01773, EC 1.1.1.3). Catalysed by homoserine dehydrogenase: hom (SGGB_1235). Alternatively: L-Homoserine + NADP+ <=> L-Aspartate 4-semialdehyde + NADPH + H+ (R01775, EC 1.1.1.3). Catalysed by homoserine dehydrogenase: hom.
(4) L-Homoserine <=> O-Succinyl-L-homoserine. Succinyl-CoA + L-Homoserine <=> CoA + O-Succinyl-L-homoserine (R01777, EC 2.3.1.46). Catalysed by homoserine O-succinyltransferase/O-acetyltransferase: metA (SGGB_0809).
(5) O-Succinyl-L-homoserine => L-Cystathionine. O-Succinyl-L-homoserine + L-Cysteine <=> L-Cystathionine + Succinate (R03260, EC 2.5.1.48). Catalysed by cystathionine gamma-synthase: metB (SGGB_1755).
(6) From the product of step 3: L-Homoserine => O-Phospho-L-homoserine. ATP + L-Homoserine <=> ADP + O-Phospho-L-homoserine (R01771, EC 2.7.1.39). Catalysed by homoserine kinase: thrB (SGGB_1234).
(7) O-Phospho-L-homoserine => L-Cystathionine. Reaction R13363. No gene is listed for this step.
(8) L-Cystathionine => L-Homocysteine. L-Cystathionine + H2O <=> L-Homocysteine + Ammonia + Pyruvate (R01286, EC 4.4.1.13). Catalysed by cysteine-S-conjugate beta-lyase: patB (SGGB_0867), SGGB_1754.
(9) L-Homocysteine => L-Methionine. 5-Methyltetrahydrofolate + L-Homocysteine <=> Tetrahydrofolate + L-Methionine (R00946, EC 2.1.1.13). Catalysed by methionine synthase / methylenetetrahydrofolate reductase (NADH): yitJ (SGGB_1309). Alternatively: 5-Methyltetrahydropteroyltri-L-glutamate + L-Homocysteine <=> Tetrahydropteroyltri-L-glutamate + L-Methionine (R04405, EC 2.1.1.14). Catalysed by 5-methyltetrahydropteroyltriglutamate--homocysteine methyltransferase: metE (SGGB_1310).

Reaction sequence 2
(1) L-Serine <=> O-Acetyl-L-serine. L-Serine + Acetyl-CoA <=> O-Acetyl-L-serine + CoA (R00586, EC 2.3.1.30). Catalysed by serine O-acetyltransferase: cysE (SGGB_0267).
(2) O-Acetyl-L-serine + Hydrogen sulfide => L-Cysteine. O-Acetyl-L-serine + Hydrogen sulfide <=> L-Cysteine + Acetate (R00897, EC 2.5.1.47). Catalysed by cysteine synthase: cysK1 (SGGB_0474), cysK2 (SGGB_0904).

Reaction sequence 3 (genes listed for only part of it)
(1) L-Methionine => S-Adenosyl-L-methionine. Orthophosphate + Diphosphate + S-Adenosyl-L-methionine <=> ATP + L-Methionine + H2O (R00177, EC 2.5.1.6). Catalysed by S-adenosylmethionine synthetase: metK (SGGB_0752).
(2) S-Adenosyl-L-methionine => S-Adenosyl-L-homocysteine. Reaction R10404. No gene is listed for this step.
(3) S-Adenosyl-L-homocysteine => S-Ribosyl-L-homocysteine. S-Adenosyl-L-homocysteine + H2O <=> S-Ribosyl-L-homocysteine + Adenine (R00194, EC 3.2.2.9). Catalysed by adenosylhomocysteine nucleosidase: pfs (SGGB_1470), mtnN (SGGB_1706).
(4) S-Ribosyl-L-homocysteine => L-Homocysteine. S-Ribosyl-L-homocysteine <=> (S)-4,5-Dihydroxypentane-2,3-dione + L-Homocysteine (R01291, EC 4.4.1.21). Catalysed by S-ribosylhomocysteine lyase: luxS (SGGB_0460).
(5) L-Homocysteine => L-Cystathionine. Reaction R10305. No gene is listed for this step.
(6) L-Cystathionine <=> L-Cysteine. Reaction R01001. No gene is listed for this step.

Further reactions
5'-Methylthioadenosine => 5-Methylthio-D-ribose. 5'-Methylthioadenosine + H2O <=> Adenine + 5-Methylthio-D-ribose (R01401, EC 3.2.2.9). Catalysed by adenosylhomocysteine nucleosidase: pfs, mtnN.
4-Methylthio-2-oxobutanoic acid <=> L-Methionine. L-Glutamine + 4-Methylthio-2-oxobutanoic acid <=> 2-Oxoglutaramate + L-Methionine (R12507, EC 2.6.1.117). Catalysed by L-glutamine---4-(methylsulfanyl)-2-oxobutanoate aminotransferase: mtnE (SGGB_0659).
S-Adenosyl-L-methionine => S-Adenosyl-L-homocysteine. S-Adenosyl-L-methionine + DNA cytosine <=> S-Adenosyl-L-homocysteine + 5-Methylcytosine in DNA (R04858, EC 2.1.1.37). Catalysed by DNA (cytosine-5)-methyltransferase 1: dcm1 (SGGB_0303), dcm2 (SGGB_2200).
Methanethiol => L-Methionine. O-Acetyl-L-homoserine + Methanethiol <=> L-Methionine + Acetate (R00651, EC 2.5.1.49). Catalysed by O-acetylhomoserine (thiol)-lyase: metY (SGGB_1171).
L-Homocysteine => L-Methionine. S-Methyl-L-methionine + L-Homocysteine <=> 2 L-Methionine (R11063, EC 2.1.1.10). Catalysed by homocysteine S-methyltransferase: mmuM (SGGB_1246).
L-Homoserine => O-Acetyl-L-homoserine. Acetyl-CoA + L-Homoserine <=> CoA + O-Acetyl-L-homoserine (R01776, EC 2.3.1.31). Catalysed by homoserine O-succinyltransferase/O-acetyltransferase: metA.
O-Acetyl-L-homoserine => L-Homocysteine. O-Acetyl-L-homoserine + Hydrogen sulfide <=> L-Homocysteine + Acetate (R01287, EC 2.5.1.49). Catalysed by O-acetylhomoserine (thiol)-lyase: metY.
O-Acetyl-L-homoserine => L-Homocysteine. O-Acetyl-L-homoserine + Thiosulfate + Thioredoxin + H+ <=> L-Homocysteine + Sulfite + Thioredoxin disulfide + Acetate (R02026). Catalysed by cystathionine gamma-synthase: metB; O-acetylhomoserine (thiol)-lyase: metY.
O-Acetyl-L-homoserine => L-Cystathionine. O-Acetyl-L-homoserine + L-Cysteine <=> L-Cystathionine + Acetate (R03217, EC 2.5.1.48). Catalysed by cystathionine gamma-synthase: metB.
O-Succinyl-L-homoserine => 2-Oxobutanoate. O-Succinyl-L-homoserine + H2O <=> 2-Oxobutanoate + Succinate + Ammonia (R00999, EC 2.5.1.48). Catalysed by cystathionine gamma-synthase: metB.
2-Oxobutanoate <=> (S)-2-Aminobutanoate. (S)-2-Aminobutanoate + 2-Oxoglutarate <=> 2-Oxobutanoate + L-Glutamate (R10991, EC 2.6.1.42). Catalysed by branched-chain amino acid aminotransferase: ilvE (SGGB_0967).
(S)-2-Aminobutanoate => gamma-L-Glutamyl-L-2-aminobutyrate. ATP + L-Glutamate + (S)-2-Aminobutanoate <=> ADP + Orthophosphate + gamma-L-Glutamyl-L-2-aminobutyrate (R10993, EC 6.3.2.2). Catalysed by glutamate---cysteine ligase: SGGB_2118.
O-Succinyl-L-homoserine => L-Homocysteine. O-Succinyl-L-homoserine + Hydrogen sulfide <=> L-Homocysteine + Succinate (R01288, EC 2.5.1.48). Catalysed by cystathionine gamma-synthase: metB.
L-Cysteine <=> Pyruvate. L-Cysteine + H2O <=> Hydrogen sulfide + Pyruvate + Ammonia (R00782, EC 4.4.1.13). Catalysed by cysteine-S-conjugate beta-lyase: patB, SGGB_1754.
Mercaptopyruvate => 3-Mercaptolactate. 3-Mercaptolactate + NAD+ <=> Mercaptopyruvate + NADH + H+ (R03104, EC 1.1.1.27). Catalysed by L-lactate dehydrogenase: ldhA (SGGB_1119), ldhB (SGGB_1345), ldhC (SGGB_2017).
L-Cystine => Thiocysteine. L-Cystine + H2O <=> Pyruvate + Ammonia + Thiocysteine (R02408, EC 4.4.1.13). Catalysed by cysteine-S-conjugate beta-lyase: patB, SGGB_1754.
L-Serine => Dehydroalanine. L-Serine <=> Dehydroalanine + H2O (R00590, EC 4.3.1.17). Catalysed by L-serine dehydratase: sdaB (SGGB_2273), sdaA (SGGB_2274).
O-Phospho-L-serine <=> 3-Phosphonooxypyruvate. O-Phospho-L-serine + 2-Oxoglutarate <=> 3-Phosphonooxypyruvate + L-Glutamate (R04173, EC 2.6.1.52). Catalysed by phosphoserine aminotransferase: serC (SGGB_1733).
3-Phosphonooxypyruvate <=> 3-Phospho-D-glycerate. 3-Phospho-D-glycerate + NAD+ <=> 3-Phosphonooxypyruvate + NADH + H+ (R01513, EC 1.1.1.95). Catalysed by D-3-phosphoglycerate dehydrogenase / 2-oxoglutarate reductase: serA (SGGB_1731).
O-Phospho-L-serine => L-Cysteine. O-Phospho-L-serine + Hydrogen sulfide <=> L-Cysteine + Orthophosphate (R07274, EC 2.5.1.47). Catalysed by cysteine synthase: cysK1, cysK2.
L-Methionine S-oxide => L-Methionine. L-Methionine + Thioredoxin disulfide + H2O <=> L-Methionine S-oxide + Thioredoxin (R02025, EC 1.8.4.14). Catalysed by L-methionine (R)-S-oxide reductase: SGGB_0746.

The pathway described above: Cysteine and methionine metabolism - Streptococcus gallolyticus subsp. gallolyticus ATCC 43143
KEGG pathway sgt00270
Class: Metabolism > Amino acid metabolism

Modules complete in this genome
Cysteine biosynthesis, serine => cysteine (M00021)
Methionine biosynthesis, aspartate => homoserine => methionine (M00017)
